Organism: Homo sapiens
Category: Metabolic

Description:
A triglyceride (TG, triacylglycerol, TAG, or triacylglyceride) is an ester derived from glycerol and three fatty acids. Triglycerides are the main constituents of body fat in humans and other animals, as well as vegetable fat. They are also present in the blood to enable the bidirectional transference of adipose fat and blood glucose from the liver, and are a major component of human skin oils. (Wikipedia) De novo biosynthesis of triglycerides is also known as the phosphatidic acid pathway, and it is mainly associated with the liver and adipose tissue. All membrane-localized enzymes are coloured dark green in the image. First, dihydroxyacetone phosphate (or glycerone phosphate) from glycolysis is used by the cytosolic enzyme glycerol-3-phosphate dehydrogenase [NAD(+)] to synthesize sn-glycerol 3-phosphate. Second, the mitochondrial outer membrane enzyme glycerol-3-phosphate acyltransferase esterifies an acyl-group to the sn-1 position of sn-glycerol 3-phosphate to form 1-acyl-sn-glycerol 3-phosphate (lysophosphatidic acid or LPA). The next three steps are localized to the endoplasmic reticulum membrane. The enzyme 1-acyl-sn-glycerol-3-phosphate acyltransferase converts LPA into phosphatidic acid (1,2-diacyl-sn-glycerol 3-phosphate) by esterifying an acyl-group to the sn-2 position of the glycerol backbone. Next, magnesium-dependent phosphatidate phosphatase catalyzes the conversion of phosphatidic acid into diacylglycerol. Last, the enzyme diacylglycerol O-acyltransferase synthesizes triacylglycerol from diacylglycerol and a fatty acyl-CoA.

Proteins:
Glycerol-3-phosphate acyltransferase 1, mitochondrial (GPAM, Q9HCL2); Glycerol-3-phosphate dehydrogenase [NAD(+)], cytoplasmic (GPD1, P21695); 1-acyl-sn-glycerol-3-phosphate acyltransferase alpha (AGPAT1, Q99943); Diacylglycerol O-acyltransferase 1 (DGAT1, O75907); Phosphatidate phosphatase LPIN1 (LPIN1, Q14693)

Metabolites:
Coenzyme A; DG(22:2(13Z,16Z)/18:1(11Z)/0:0); Dihydroxyacetone phosphate; Docosadienoyl-CoA; Glycerol 3-phosphate; Hydrogen Ion; LPA(22:2(13Z,16Z)/0:0); NAD; NADH; PA(22:2(13Z,16Z)/18:1(11Z)); Phosphate; Stearidonoyl-CoA; TG(22:2(13Z,16Z)/18:1(11Z)/18:4(6Z,9Z,12Z,15Z)); Water; cis-Vaccenoyl-CoA

Reactions:
1. NADH + Dihydroxyacetone phosphate + Hydrogen Ion => NAD + Glycerol 3-phosphate; catalysed by Glycerol-3-phosphate dehydrogenase [NAD(+)], cytoplasmic (GPD1)
2. Docosadienoyl-CoA + Glycerol 3-phosphate => Coenzyme A + LPA(22:2(13Z,16Z)/0:0); catalysed by Glycerol-3-phosphate acyltransferase 1, mitochondrial (GPAM)
3. LPA(22:2(13Z,16Z)/0:0) + cis-Vaccenoyl-CoA => Coenzyme A + PA(22:2(13Z,16Z)/18:1(11Z)); catalysed by 1-acyl-sn-glycerol-3-phosphate acyltransferase alpha (AGPAT1)
4. Water + PA(22:2(13Z,16Z)/18:1(11Z)) => DG(22:2(13Z,16Z)/18:1(11Z)/0:0) + Phosphate; catalysed by Phosphatidate phosphatase LPIN1 (LPIN1)
5. DG(22:2(13Z,16Z)/18:1(11Z)/0:0) + Stearidonoyl-CoA => Coenzyme A + TG(22:2(13Z,16Z)/18:1(11Z)/18:4(6Z,9Z,12Z,15Z)); catalysed by Diacylglycerol O-acyltransferase 1 (DGAT1)

Linked pathways:
Glycolysis via Dihydroxyacetone phosphate

References:
PMID 18238778, PMID 21873652, PMID 16214399, PMID 8944226, PMID 24549054, PMID 7772607, PMID 14702039, PMID 17974005

Pathway: De Novo Triacylglycerol Biosynthesis TG(22:2(13Z,16Z)/18:1(11Z)/18:4(6Z,9Z,12Z,15Z)) (SMP0025060, PW025935)